SRR9274874.asm1 (Gibbons-Lab/2021_microbiome_course_data): Carbohydrate Metabolism
Organism: an organism or community that the file does not name
7 reactions and 4 genes.
The model file names no subsystems; reactions are grouped by the subsystem or pathway that their identifiers have in BiGG, VMH, KEGG or MetaCyc, so a group may be only a fragment of its pathway.

- Acetate + ATP => Acetyl adenylate + Diphosphate in the cytosol. Acetate CoA ligase AMP-forming, encoded by k141_372_26.
- Acetyl adenylate + Coenzyme A <=> Acetyl-CoA + AMP in the cytosol. Acetyl adenylate CoA ligase AMP-forming, encoded by k141_372_26.
- D-Glucose <=> Beta-D-Glucose in the cytosol. Alpha-D-Glucose 1-epimerase, no gene assigned.
- ATP + Beta-D-Glucose => ADP + Beta D glucose 6 phosphate + H+ in the cytosol. ATP D-glucose 6-phosphotransferase, encoded by k141_204_7.
- Alpha D-glucose <=> D-Glucose in the cytosol. Aldose 1-epimerase (EC 5.1.3.3), encoded by k141_54_45.
- ATP + D-Glucose => ADP + D-Glucose 6-phosphate + H+ in the cytosol. Hexokinase (D-glucose:ATP), encoded by k141_204_7.
- ATP + D-Ribose => ADP + Alpha-D-Ribose 5-phosphate + H+ in the cytosol. Ribokinase reversible, encoded by k141_431_41.